One subsystem of 1712665.0 (lanl/friendlyNets), a genome-scale metabolic model of Agathobacter ruminis: 76 reactions and 72 genes.
The model file names no subsystems; reactions are grouped by the subsystem or pathway that their identifiers have in BiGG, VMH, KEGG or MetaCyc, so a group may be only a fragment of its pathway.

- L-methionine R-oxide [extracellular space] + H2O [cytosol] + ATP [cytosol] => L-methionine R-oxide [cytosol] + ADP [cytosol] + Phosphate [cytosol] + H+ [cytosol]. L-methionine R-oxide transport via ABC system, encoded by WP_031542760.1 and WP_242970452.1.
- Pb [cytosol] + H2O [cytosol] + ATP [cytosol] => Pb [extracellular space] + ADP [cytosol] + Phosphate [cytosol] + H+ [cytosol]. Lead (Pb+2) ABC transporter, encoded by WP_099385647.1 or WP_099385652.1 or WP_099385934.1.
- Xylose [extracellular space] + H2O [cytosol] + ATP [cytosol] => Xylose [cytosol] + ADP [cytosol] + Phosphate [cytosol] + H+ [cytosol]. D-xylose transport via ABC system, encoded by WP_099386388.1.
- Salicin [extracellular space] + Phosphoenolpyruvate [cytosol] <=> Salicin-6P [cytosol] + Pyruvate [cytosol]. salicin transport via PEP:Pyr PTS, encoded by WP_031542484.1.
- GLUM [extracellular space] + Phosphoenolpyruvate [cytosol] <=> D-Glucosamine phosphate [cytosol] + Pyruvate [cytosol]. D-glucosamine transport via PEP:Pyr PTS, encoded by WP_031542484.1.
- D-Fructose [extracellular space] + Phosphoenolpyruvate [cytosol] <=> D-fructose-1-phosphate [cytosol] + Pyruvate [cytosol]. D-fructose transport via PEP:Pyr PTS, encoded by WP_031542484.1 or WP_099385404.1 or WP_099385404.1 or WP_099385404.1.
- D-Mannitol [extracellular space] + Phosphoenolpyruvate [cytosol] <=> D-mannitol-1-phosphate [cytosol] + Pyruvate [cytosol]. mannitol transport via PEP:Pyr PTS, encoded by WP_099386835.1 or WP_031542484.1 or WP_099386835.1.
- Maltose [extracellular space] + Phosphoenolpyruvate [cytosol] <=> maltose-6-phosphate [cytosol] + Pyruvate [cytosol]. maltose transport via PEP:Pyr PTS, encoded by WP_031542484.1.
- Sucrose [extracellular space] + Phosphoenolpyruvate [cytosol] <=> 6-Phosphosucrose [cytosol] + Pyruvate [cytosol]. sucrose transport via PEP:Pyr PTS, encoded by WP_031542484.1.
- Dulcose [extracellular space] + Phosphoenolpyruvate [cytosol] <=> Galactitol 1-phosphate [cytosol] + Pyruvate [cytosol]. Galactitol transport via PEP:Pyr PTS, encoded by WP_031542484.1.
- N-Acetyl-D-glucosamine [extracellular space] + Phosphoenolpyruvate [cytosol] <=> N-Acetyl-D-glucosamine 6-phosphate [cytosol] + Pyruvate [cytosol]. N-Acetyl-D-glucosamine transport via PEP:Pyr PTS, encoded by WP_031542484.1.
- Ursin [extracellular space] + Phosphoenolpyruvate [cytosol] <=> Arbutin-6P [cytosol] + Pyruvate [cytosol]. arbutin transport via PEP:Pyr PTS, encoded by WP_031542484.1.
- Sorbitol [extracellular space] + Phosphoenolpyruvate [cytosol] <=> Sorbitol 6-phosphate [cytosol] + Pyruvate [cytosol]. D-sorbitol transport via PEP:Pyr PTS (periplasm), encoded by WP_031542484.1.
- D-Mannose [extracellular space] + Phosphoenolpyruvate [cytosol] <=> D-mannose-6-phosphate [cytosol] + Pyruvate [cytosol]. D-mannose transport via PEP:Pyr PTS, encoded by WP_031542484.1.
- D-Glucose [extracellular space] + Phosphoenolpyruvate [cytosol] <=> Pyruvate [cytosol] + D-glucose-6-phosphate [cytosol]. D-glucose transport via PEP:Pyr PTS, encoded by WP_031544549.1 or WP_031542482.1 or WP_031542484.1.
- TRHL [extracellular space] + Phosphoenolpyruvate [cytosol] <=> Pyruvate [cytosol] + Trehalose 6-phosphate [cytosol]. trehalose transport via PEP:Pyr PTS, encoded by WP_099386268.1 or WP_099386268.1 or WP_031542484.1.
- Cd2+ [cytosol] + H2O [cytosol] + ATP [cytosol] => Cd2+ [extracellular space] + ADP [cytosol] + Phosphate [cytosol] + H+ [cytosol]. Cadmium-translocating P-type ATPase (EC 3.6.3.3, 3.6.3.46, 3.A.3.-.-), encoded by WP_099385647.1 or WP_099385652.1 or WP_099385934.1.
- Cbl [extracellular space] + H2O [cytosol] + ATP [cytosol] => Cbl [cytosol] + ADP [cytosol] + Phosphate [cytosol] + H+ [cytosol]. Cob(1)alamin transport via ABC system (periplasm) (EC 3.6.3.33), encoded by WP_099385959.1 or WP_099386058.1 or WP_099385960.1 or WP_099386059.1.
- Ca2+ [cytosol] + H+ [extracellular space] <=> Ca2+ [extracellular space] + H+ [cytosol]. calcium transport in/out via proton antiporter (EC 2.A.19.-.-), encoded by WP_099386858.1.
- chromate [cytosol] + H+ [extracellular space] <=> chromate [extracellular space] + H+ [cytosol]. chromate transport out via proton antiport (EC 2.A.51.-.-), encoded by WP_099385279.1.
- NH3 [extracellular space] <=> NH3 [cytosol]. Ammonia transport via diffusion, encoded by WP_099385860.1.
- K+ [extracellular space] + H+ [extracellular space] <=> K+ [cytosol] + H+ [cytosol]. potassium irreversible transport via proton symporter (EC 2.A.37.-.-), encoded by WP_099386912.1 or WP_099386911.1.
- Phosphate [extracellular space] + H2O [cytosol] + ATP [cytosol] => ADP [cytosol] + 2 Phosphate [cytosol] + H+ [cytosol]. phosphate-transporting ATPase (EC 3.6.3.27, 3.A.1.7.-, 7.3.2.1), encoded by WP_031543648.1 or WP_099385437.1 or WP_099386318.1 or WP_099386445.1.
- L-Methionine [extracellular space] + H2O [cytosol] + ATP [cytosol] => ADP [cytosol] + Phosphate [cytosol] + L-Methionine [cytosol] + H+ [cytosol]. nonpolar-amino-acid-transporting ATPase (EC 3.6.3.22), encoded by WP_099385493.1 or (WP_031542760.1 and WP_242970452.1).
- Zn2+ [extracellular space] + H2O [cytosol] + ATP [cytosol] => Zn2+ [cytosol] + ADP [cytosol] + Phosphate [cytosol] + H+ [cytosol]. zinc transport via ABC system (EC 3.A.1.15.-, 7.2.2.s), encoded by WP_099385874.1 or WP_031546493.1 or WP_099385723.1 or WP_099385873.1.
- Melibiose [extracellular space] + H+ [extracellular space] <=> Melibiose [cytosol] + H+ [cytosol]. melibiose transport in via symport, encoded by WP_242970424.1.
- Spermidine [extracellular space] + H2O [cytosol] + ATP [cytosol] => Spermidine [cytosol] + ADP [cytosol] + Phosphate [cytosol] + H+ [cytosol]. spermidine transport via ABC system (EC 3.6.3.31), encoded by WP_099386019.1 or WP_099386021.1 or WP_099386019.1 or WP_099386020.1.
- D-Methionine [extracellular space] + H2O [cytosol] + ATP [cytosol] => D-Methionine [cytosol] + ADP [cytosol] + Phosphate [cytosol] + H+ [cytosol]. D-methionine transport via ABC system (EC 7.4.2.j), encoded by WP_031542760.1 and WP_242970452.1.
- Gly-Cys [extracellular space] + H2O [cytosol] + ATP [cytosol] => ADP [cytosol] + Phosphate [cytosol] + H+ [cytosol] + Gly-Cys [cytosol]. Gly-Cys ABC transporters (EC 3.A.1.5.-), encoded by WP_099386794.1.
- Putrescine [extracellular space] + H2O [cytosol] + ATP [cytosol] => Putrescine [cytosol] + ADP [cytosol] + Phosphate [cytosol] + H+ [cytosol]. putrescine transport via ABC system (EC 3.6.3.31), encoded by WP_099386019.1 or WP_099386021.1 or WP_099386019.1 or WP_099386020.1.
- Riboflavin [extracellular space] + H+ [extracellular space] <=> H+ [cytosol] + Riboflavin [cytosol]. riboflavin transport in via proton symport, encoded by WP_031542340.1.
- L-Arabinose [extracellular space] + H2O [cytosol] + ATP [cytosol] => L-Arabinose [cytosol] + ADP [cytosol] + Phosphate [cytosol] + H+ [cytosol]. L-arabinose transport via ABC system, encoded by WP_099386386.1 or WP_099386387.1 or WP_031544980.1 or WP_031544117.1.
- Amylotriose [extracellular space] + H2O [cytosol] + ATP [cytosol] => Amylotriose [cytosol] + ADP [cytosol] + Phosphate [cytosol] + H+ [cytosol]. ATP phosphohydrolase (disaccharide-importing) (EC 3.6.3.18), encoded by WP_099386343.1 or WP_099386698.1.
- Vitamin B12r [extracellular space] + H2O [cytosol] + ATP [cytosol] => ADP [cytosol] + Phosphate [cytosol] + H+ [cytosol] + Vitamin B12r [cytosol]. ATP phosphohydrolase (vitamin B12-importing) (EC 3.6.3.33), encoded by WP_099386059.1.
- Fe2+ [cytosol] <=> Fe2+ [extracellular space]. iron (II) transport via diffusion (extracellular to periplasm), encoded by WP_099385980.1.
- H2O [cytosol] + ATP [cytosol] + Maltose [extracellular space] => ADP [cytosol] + Phosphate [cytosol] + H+ [cytosol] + Maltose [cytosol]. Maltose-ABC transport (EC 3.6.3.18, 3.6.3.19, 3.A.1.1.-), encoded by WP_099386343.1 or WP_099386698.1 or WP_242970417.1 or WP_189281537.1 or WP_099386341.1 or WP_099385822.1 or WP_099385866.1 or WP_099386697.1 or WP_099386342.1 or WP_051638063.1 or WP_031544980.1 or WP_051637949.1 or WP_051638000.1 or WP_031544823.1 or WP_099385592.1 or WP_031544999.1 or WP_099386562.1 or WP_031544345.1 or WP_099385917.1 or WP_031544439.1 or WP_099385593.1 or WP_031544285.1 or WP_031544825.1.
- Na+ [extracellular space] + H+ [cytosol] <=> Na+ [cytosol] + H+ [extracellular space]. Proton sodium antiport, encoded by WP_099386858.1.
- L-Methionine S-oxide [extracellular space] + H2O [cytosol] + ATP [cytosol] => ADP [cytosol] + Phosphate [cytosol] + H+ [cytosol] + L-Methionine S-oxide [cytosol]. L-methionine S-oxide transport via ABC system, encoded by WP_031542760.1 and WP_242970452.1.
- Hg2+ [cytosol] + H2O [cytosol] + ATP [cytosol] => Hg2+ [extracellular space] + ADP [cytosol] + Phosphate [cytosol] + H+ [cytosol]. Mercury (Hg+2) ABC transporter (periplasm), encoded by WP_099385647.1 or WP_099385652.1 or WP_099385934.1.
- Phosphate [extracellular space] + 3 Na+ [extracellular space] <=> Phosphate [cytosol] + 3 Na+ [cytosol]. phosphate transport in/out via three Na+ symporter (EC 2.A.58.-.-), encoded by WP_099386129.1.
- Sulfate [extracellular space] + H+ [extracellular space] <=> Sulfate [cytosol] + H+ [cytosol]. sulfate transport in via proton symport (EC 2.A.53.-.-), encoded by WP_031543645.1.
- Maltohexaose [extracellular space] + H2O [cytosol] + ATP [cytosol] => ADP [cytosol] + Phosphate [cytosol] + H+ [cytosol] + Maltohexaose [cytosol]. maltohexaose transport via ABC system (periplasm), encoded by WP_099386343.1 or WP_099386698.1.
- BIOT [extracellular space] + H2O [cytosol] + ATP [cytosol] => ADP [cytosol] + Phosphate [cytosol] + H+ [cytosol] + BIOT [cytosol]. Biotin ABC transporter, encoded by WP_034219429.1.
- H+ [extracellular space] + K+ [cytosol] <=> H+ [cytosol] + K+ [extracellular space]. potassium transport out via proton antiport (EC 2.A.37.-.-), encoded by WP_099386130.1.
- Vitamin B12 [extracellular space] + H2O [cytosol] + ATP [cytosol] => Vitamin B12 [cytosol] + ADP [cytosol] + Phosphate [cytosol] + H+ [cytosol]. Vitamin ABC transport, encoded by WP_099386059.1 or WP_099385959.1 or WP_099386058.1 or WP_099385960.1.
- Uracil [extracellular space] + H+ [extracellular space] <=> H+ [cytosol] + Uracil [cytosol]. Uracil permease (EC 2.A.40.-.-), encoded by WP_099386227.1.
- K+ [extracellular space] <=> K+ [cytosol]. Potassium uptake (EC 1.A.1.-.-), encoded by WP_242970389.1.
- H2O [cytosol] + ATP [cytosol] + D-Glucose [extracellular space] => ADP [cytosol] + Phosphate [cytosol] + D-Glucose [cytosol] + H+ [cytosol]. D-Glucose-ABC transport (EC 7.5.2.-), encoded by WP_031544980.1.
- H2O [cytosol] + ATP [cytosol] + Sucrose [extracellular space] => ADP [cytosol] + Phosphate [cytosol] + H+ [cytosol] + Sucrose [cytosol]. ATP phosphohydrolase (disaccharide-importing) (EC 3.6.3.18), encoded by WP_034219327.1 or WP_031544795.1 or WP_099386451.1.
- Calomide [extracellular space] + H2O [cytosol] + ATP [cytosol] => ADP [cytosol] + Phosphate [cytosol] + H+ [cytosol] + Calomide [cytosol]. Adenosylcobalamin transport via ABC system (periplasm) (EC 3.6.3.33), encoded by WP_099386059.1 or WP_099385959.1 or WP_099386058.1 or WP_099385960.1.
- H2O [cytosol] => H2O [extracellular space]. H2Ot5, no gene assigned.
- Mg [extracellular space] + H2O [cytosol] + ATP [cytosol] => Mg [cytosol] + ADP [cytosol] + Phosphate [cytosol] + H+ [cytosol]. Mg2+-importing ATPase (EC 3.6.3.2, 7.2.2.m), no gene assigned.
- fe3 [extracellular space] + H2O [cytosol] + ATP [cytosol] => fe3 [cytosol] + ADP [cytosol] + Phosphate [cytosol] + H+ [cytosol]. ATP phosphohydrolase (ferric-ion-transporting) (EC 3.6.3.30, 7.2.2.e), no gene assigned.
- O2 [extracellular space] <=> O2 [cytosol]. O2 transport via diffusion, no gene assigned.
- CO2 [extracellular space] <=> CO2 [cytosol]. CO2 transporter via diffusion, no gene assigned.
- 7-8-Diaminononanoate [cytosol] + H+ [cytosol] => H+ [extracellular space] + 7-8-Diaminononanoate [extracellular space]. Transport of 7,8-diaminononanoate, extracellular, no gene assigned.
- H+ [extracellular space] + Deoxyadenosine [extracellular space] => H+ [cytosol] + Deoxyadenosine [cytosol]. Transport of deoxyadenosine, extracellular, no gene assigned.
- 2 H+ [extracellular space] + Dephospho-CoA [extracellular space] => 2 H+ [cytosol] + Dephospho-CoA [cytosol]. Dephospho-CoA transporter, no gene assigned.
- NAD [cytosol] + 2.8 H+ [extracellular space] + 2-Demethylmenaquinol 8 [cytosol] => NADH [cytosol] + 3.8 H+ [cytosol] + 2-Demethylmenaquinone 8 [cytosol]. NADH dehydrogenase (demethylmenaquinone-8 & 2.8 protons) (EC 1.6.5.3), no gene assigned.
- H2O [cytosol] + ATP [cytosol] + Heme [extracellular space] => ADP [cytosol] + Phosphate [cytosol] + Heme [cytosol] + H+ [cytosol]. Heme transport via ABC system, no gene assigned.
- H+ [extracellular space] + Thiamin [extracellular space] => H+ [cytosol] + Thiamin [cytosol]. Thiamine transporter, no gene assigned.
- L-Lysine [extracellular space] + H+ [extracellular space] => L-Lysine [cytosol] + H+ [cytosol]. L-lysine transport in via proton symport (periplasm), no gene assigned.
- Mn2+ [extracellular space] + H+ [extracellular space] => Mn2+ [cytosol] + H+ [cytosol]. manganese transport in via proton symport (EC 2.A.55.-.-), no gene assigned.
- Co2+ [extracellular space] => Co2+ [cytosol]. cobalt (Co+2) transport via diffusion (extracellular to periplasm), no gene assigned.
- H+ [extracellular space] + 8-Amino-7-oxononanoate [extracellular space] => H+ [cytosol] + 8-Amino-7-oxononanoate [cytosol]. Transport of 8-amino-7-oxononanoate, extracellular, no gene assigned.
- H+ [extracellular space] + Folate [extracellular space] => H+ [cytosol] + Folate [cytosol]. folate transport via proton simport, no gene assigned.
- 1,2-Diacyl-sn-glycerol dioctadecanoyl [extracellular space] => 1,2-Diacyl-sn-glycerol dioctadecanoyl [cytosol]. 1,2 diacylglycerol transport via flipping (periplasm to cytoplasm, n-C18:0), no gene assigned.
- H2O [cytosol] + ATP [cytosol] + GSH [extracellular space] => ADP [cytosol] + Phosphate [cytosol] + GSH [cytosol] + H+ [cytosol]. Reduced glutathione via ABC system (periplasm) (EC 7.4.2.i), no gene assigned.
- H2O [cytosol] + ATP [cytosol] + Ciliatine [extracellular space] => Ciliatine [cytosol] + ADP [cytosol] + Phosphate [cytosol] + H+ [cytosol]. 2-Aminoethylphosphonate transport via ABC system, no gene assigned.
- H+ [cytosol] + 2 Cl- [extracellular space] => H+ [extracellular space] + 2 Cl- [cytosol]. Chloride/proton antiport, no gene assigned.
- 2 H+ [cytosol] + Mg [extracellular space] => 2 H+ [extracellular space] + Mg [cytosol]. magnesium (Mg+2) transport in/out via proton antiport (periplasm), no gene assigned.
- H+ [cytosol] + fe3 [extracellular space] => H+ [extracellular space] + fe3 [cytosol]. TRANS-RXNBWI-115525, no gene assigned.
- Cu2+ [extracellular space] + H2O [cytosol] + ATP [cytosol] => Cu2+ [cytosol] + ADP [cytosol] + Phosphate [cytosol] + H+ [cytosol]. Copper transport via ABC system, encoded by WP_099385647.1 or WP_099385652.1 or WP_099385934.1.
- H2O [cytosol] + ATP [cytosol] + Cu2+ [cytosol] => ADP [cytosol] + Phosphate [cytosol] + Cu2+ [extracellular space] + H+ [cytosol]. Copper-transporting ATPase (EC 3.6.3.-, 3.6.3.4, 3.A.3.-.-), encoded by WP_099385647.1 or WP_099385652.1 or WP_099385934.1.
- cytochrome-aa-red [cytosol] + 0.5 O2 [cytosol] + 4 H+ [cytosol] => cytochrome-aa-ox [cytosol] + H2O [cytosol] + 2 H+ [extracellular space]. cytochrome-aa oxidase (2 protons translocated), no gene assigned.
- Menaquinol 8 [cytosol] + cytochrome-aa-ox [cytosol] => 2 H+ [extracellular space] + Menaquinone 8 [cytosol] + cytochrome-aa-red [cytosol]. cytochrome-aa reductase (menaquinol: 2 protons), no gene assigned.

Subsystem: Transport